Tryptophan metabolism in Bacillus cereus (strain AH820) (part 1 of 20)
Subsystem of Path2Models BMID000000140499, a genome-scale metabolic model of Bacillus cereus (strain AH820). It holds 25 reactions and 5739 genes.
The model assigns no subsystems; reactions are grouped by the KEGG pathway of their KEGG reaction, so a group may be only a fragment of its pathway. Arrows are two-way because the pipeline did not curate directions.

- H2O + crotonoyl-CoA(4-) <-> (S)-3-hydroxybutanoyl-CoA(4-) in the intracellular. (S)-3-Hydroxybutanoyl-CoA hydro-lyase (EC 4.2.1.-, 4.2.1.116, 4.2.1.17, 4.2.1.55), encoded by BCAH820_4636 or BCAH820_3042 or MetaCyc_GHSL_990_MONOMER or MetaCyc_GHSL_2577_MONOMER or MetaCyc_GHSL_3550_MONOMER or MetaCyc_GHSL_4649_MONOMER.
- H(+) + NADH(2-) + acetoacetyl-CoA(4-) <-> (S)-3-hydroxybutanoyl-CoA(4-) + NAD(+) in the intracellular. (S)-3-Hydroxybutanoyl-CoA:NAD+ oxidoreductase (EC 1.1.1.157, 1.1.1.211, 1.1.1.35), encoded by BCAH820_5118 or BCAH820_3043 or BCAH820_5436.
- CoA + 2-oxoadipate(2-) + NAD(+) <-> NADH(2-) + CO(2) + glutaryl-CoA(5-) in the intracellular. 2-oxoadipate dehydrogenase complex (EC 1.2.1.52, 1.2.4.2, 1.8.1.4, 2.3.1.61), encoded by BCAH820_1340.
- H(+) + 3-(indol-3-yl)pyruvate <-> CO(2) + indole-3-acetaldehyde in the intracellular. 3-(indol-3-yl)pyruvate carboxy-lyase [(2-indol-3-yl)acetaldehyde-forming] (EC 4.1.1.43, 4.1.1.74), encoded by BCAH820_2507 or MetaCyc_GHSL_2520_MONOMER.
- H2O + indole-3-acetaldehyde + NAD(+) <-> 2 H(+) + NADH(2-) + indole-3-acetate in the intracellular. Indole-3-acetaldehyde:NAD+ oxidoreductase (EC 1.2.1.3), encoded by BCAH820_1374 or BCAH820_2837 or BCAH820_3562 or MetaCyc_GHSL_1385_MONOMER or MetaCyc_GHSL_1385_MONOMER_100 or MetaCyc_GHSL_1385_MONOMER_101 or MetaCyc_GHSL_1385_MONOMER_102 or MetaCyc_GHSL_1385_MONOMER_103 or MetaCyc_GHSL_1385_MONOMER_104 or MetaCyc_GHSL_1385_MONOMER_105 or MetaCyc_GHSL_1385_MONOMER_106 or MetaCyc_GHSL_1385_MONOMER_107 or MetaCyc_GHSL_1385_MONOMER_108 or MetaCyc_GHSL_1385_MONOMER_109 or MetaCyc_GHSL_1385_MONOMER_110 or MetaCyc_GHSL_1385_MONOMER_111 or MetaCyc_GHSL_1385_MONOMER_112 or MetaCyc_GHSL_1385_MONOMER_113 or MetaCyc_GHSL_1385_MONOMER_114 or MetaCyc_GHSL_1385_MONOMER_115 or MetaCyc_GHSL_1385_MONOMER_116 or MetaCyc_GHSL_1385_MONOMER_117 or MetaCyc_GHSL_1385_MONOMER_118 or MetaCyc_GHSL_1385_MONOMER_119 or MetaCyc_GHSL_1385_MONOMER_120 or MetaCyc_GHSL_1385_MONOMER_121 or MetaCyc_GHSL_1385_MONOMER_122 or MetaCyc_GHSL_1385_MONOMER_123 or MetaCyc_GHSL_1385_MONOMER_124 or MetaCyc_GHSL_1385_MONOMER_125 or MetaCyc_GHSL_1385_MONOMER_126 or MetaCyc_GHSL_1385_MONOMER_127 or MetaCyc_GHSL_1385_MONOMER_128 or MetaCyc_GHSL_1385_MONOMER_129 or MetaCyc_GHSL_1385_MONOMER_130 or MetaCyc_GHSL_1385_MONOMER_131 or MetaCyc_GHSL_1385_MONOMER_132 or MetaCyc_GHSL_1385_MONOMER_133 or MetaCyc_GHSL_1385_MONOMER_134 or MetaCyc_GHSL_1385_MONOMER_135 or MetaCyc_GHSL_1385_MONOMER_136 or MetaCyc_GHSL_1385_MONOMER_137 or MetaCyc_GHSL_1385_MONOMER_138 or MetaCyc_GHSL_1385_MONOMER_139 or MetaCyc_GHSL_1385_MONOMER_140 or MetaCyc_GHSL_1385_MONOMER_141 or MetaCyc_GHSL_1385_MONOMER_142 or MetaCyc_GHSL_1385_MONOMER_143 or MetaCyc_GHSL_1385_MONOMER_144 or MetaCyc_GHSL_1385_MONOMER_145 or MetaCyc_GHSL_1385_MONOMER_146 or MetaCyc_GHSL_1385_MONOMER_147 or MetaCyc_GHSL_1385_MONOMER_148 or MetaCyc_GHSL_1385_MONOMER_149 or MetaCyc_GHSL_1385_MONOMER_150 or MetaCyc_GHSL_1385_MONOMER_151 or MetaCyc_GHSL_1385_MONOMER_152 or MetaCyc_GHSL_1385_MONOMER_153 or MetaCyc_GHSL_1385_MONOMER_154 or MetaCyc_GHSL_1385_MONOMER_155 or MetaCyc_GHSL_1385_MONOMER_156 or MetaCyc_GHSL_1385_MONOMER_157 or MetaCyc_GHSL_1385_MONOMER_158 or MetaCyc_GHSL_1385_MONOMER_159 or MetaCyc_GHSL_1385_MONOMER_160 or MetaCyc_GHSL_1385_MONOMER_161 or MetaCyc_GHSL_1385_MONOMER_162 or MetaCyc_GHSL_1385_MONOMER_163 or MetaCyc_GHSL_1385_MONOMER_164 or MetaCyc_GHSL_1385_MONOMER_165 or MetaCyc_GHSL_1385_MONOMER_166 or MetaCyc_GHSL_1385_MONOMER_167 or MetaCyc_GHSL_1385_MONOMER_168 or MetaCyc_GHSL_1385_MONOMER_169 or MetaCyc_GHSL_1385_MONOMER_170 or MetaCyc_GHSL_1385_MONOMER_171 or MetaCyc_GHSL_1385_MONOMER_172 or MetaCyc_GHSL_1385_MONOMER_173 or MetaCyc_GHSL_1385_MONOMER_174 or MetaCyc_GHSL_1385_MONOMER_175 or MetaCyc_GHSL_1385_MONOMER_176 or MetaCyc_GHSL_1385_MONOMER_177 or MetaCyc_GHSL_1385_MONOMER_178 or MetaCyc_GHSL_1385_MONOMER_179 or MetaCyc_GHSL_1385_MONOMER_180 or MetaCyc_GHSL_1385_MONOMER_181 or MetaCyc_GHSL_1385_MONOMER_182 or MetaCyc_GHSL_1385_MONOMER_183 or MetaCyc_GHSL_1385_MONOMER_184 or MetaCyc_GHSL_1385_MONOMER_185 or MetaCyc_GHSL_1385_MONOMER_186 or MetaCyc_GHSL_1385_MONOMER_187 or MetaCyc_GHSL_1385_MONOMER_188 or MetaCyc_GHSL_1385_MONOMER_189 or MetaCyc_GHSL_1385_MONOMER_190 or MetaCyc_GHSL_1385_MONOMER_191 or MetaCyc_GHSL_1385_MONOMER_192 or MetaCyc_GHSL_1385_MONOMER_193 or MetaCyc_GHSL_1385_MONOMER_194 or MetaCyc_GHSL_1385_MONOMER_195 or MetaCyc_GHSL_1385_MONOMER_196 or MetaCyc_GHSL_1385_MONOMER_197 or MetaCyc_GHSL_1385_MONOMER_198 or MetaCyc_GHSL_1385_MONOMER_199 or MetaCyc_GHSL_1385_MONOMER_200 or MetaCyc_GHSL_1385_MONOMER_201 or MetaCyc_GHSL_1385_MONOMER_202 or MetaCyc_GHSL_1385_MONOMER_203 or MetaCyc_GHSL_1385_MONOMER_204 or MetaCyc_GHSL_1385_MONOMER_205 or MetaCyc_GHSL_1385_MONOMER_206 or MetaCyc_GHSL_1385_MONOMER_207 or MetaCyc_GHSL_1385_MONOMER_208 or MetaCyc_GHSL_1385_MONOMER_209 or MetaCyc_GHSL_1385_MONOMER_210 or MetaCyc_GHSL_1385_MONOMER_211 or MetaCyc_GHSL_1385_MONOMER_212 or MetaCyc_GHSL_1385_MONOMER_213 or MetaCyc_GHSL_1385_MONOMER_214 or MetaCyc_GHSL_1385_MONOMER_215 or MetaCyc_GHSL_1385_MONOMER_216 or MetaCyc_GHSL_1385_MONOMER_217 or MetaCyc_GHSL_1385_MONOMER_218 or MetaCyc_GHSL_1385_MONOMER_219 or MetaCyc_GHSL_1385_MONOMER_220 or MetaCyc_GHSL_1385_MONOMER_221 or MetaCyc_GHSL_1385_MONOMER_222 or MetaCyc_GHSL_1385_MONOMER_223 or MetaCyc_GHSL_1385_MONOMER_224 or MetaCyc_GHSL_1385_MONOMER_225 or MetaCyc_GHSL_1385_MONOMER_226 or MetaCyc_GHSL_1385_MONOMER_227 or MetaCyc_GHSL_1385_MONOMER_228 or MetaCyc_GHSL_1385_MONOMER_229 or MetaCyc_GHSL_1385_MONOMER_230 or MetaCyc_GHSL_1385_MONOMER_231 or MetaCyc_GHSL_1385_MONOMER_232 or MetaCyc_GHSL_1385_MONOMER_233 or MetaCyc_GHSL_1385_MONOMER_234 or MetaCyc_GHSL_1385_MONOMER_235 or MetaCyc_GHSL_1385_MONOMER_236 or MetaCyc_GHSL_1385_MONOMER_237 or MetaCyc_GHSL_1385_MONOMER_238 or MetaCyc_GHSL_1385_MONOMER_239 or MetaCyc_GHSL_1385_MONOMER_240 or MetaCyc_GHSL_1385_MONOMER_241 or MetaCyc_GHSL_1385_MONOMER_242 or MetaCyc_GHSL_1385_MONOMER_243 or MetaCyc_GHSL_1385_MONOMER_244 or MetaCyc_GHSL_1385_MONOMER_245 or MetaCyc_GHSL_1385_MONOMER_246 or MetaCyc_GHSL_1385_MONOMER_247 or MetaCyc_GHSL_1385_MONOMER_248 or MetaCyc_GHSL_1385_MONOMER_249 or MetaCyc_GHSL_1385_MONOMER_250 or MetaCyc_GHSL_1385_MONOMER_251 or MetaCyc_GHSL_1385_MONOMER_252 or MetaCyc_GHSL_1385_MONOMER_253 or MetaCyc_GHSL_1385_MONOMER_254 or MetaCyc_GHSL_1385_MONOMER_255 or MetaCyc_GHSL_1385_MONOMER_256 or MetaCyc_GHSL_1385_MONOMER_257 or MetaCyc_GHSL_1385_MONOMER_258 or MetaCyc_GHSL_1385_MONOMER_259 or MetaCyc_GHSL_1385_MONOMER_260 or MetaCyc_GHSL_1385_MONOMER_261 or MetaCyc_GHSL_1385_MONOMER_262 or MetaCyc_GHSL_1385_MONOMER_263 or MetaCyc_GHSL_1385_MONOMER_264 or MetaCyc_GHSL_1385_MONOMER_265 or MetaCyc_GHSL_1385_MONOMER_266 or MetaCyc_GHSL_1385_MONOMER_267 or MetaCyc_GHSL_1385_MONOMER_268 or MetaCyc_GHSL_1385_MONOMER_269 or MetaCyc_GHSL_1385_MONOMER_270 or MetaCyc_GHSL_1385_MONOMER_271 or MetaCyc_GHSL_1385_MONOMER_272 or MetaCyc_GHSL_1385_MONOMER_273 or MetaCyc_GHSL_1385_MONOMER_274 or MetaCyc_GHSL_1385_MONOMER_275 or MetaCyc_GHSL_1385_MONOMER_276 or MetaCyc_GHSL_1385_MONOMER_277 or MetaCyc_GHSL_1385_MONOMER_278 or MetaCyc_GHSL_1385_MONOMER_279 or MetaCyc_GHSL_1385_MONOMER_280 or MetaCyc_GHSL_1385_MONOMER_281 or MetaCyc_GHSL_1385_MONOMER_282 or MetaCyc_GHSL_1385_MONOMER_283 or MetaCyc_GHSL_1385_MONOMER_284 or MetaCyc_GHSL_1385_MONOMER_285 or MetaCyc_GHSL_1385_MONOMER_286 or MetaCyc_GHSL_1385_MONOMER_287 or MetaCyc_GHSL_1385_MONOMER_288 or MetaCyc_GHSL_1385_MONOMER_289 or MetaCyc_GHSL_1385_MONOMER_290 or MetaCyc_GHSL_1385_MONOMER_291 or MetaCyc_GHSL_1385_MONOMER_292 or MetaCyc_GHSL_1385_MONOMER_293 or MetaCyc_GHSL_1385_MONOMER_294 or MetaCyc_GHSL_1385_MONOMER_295 or MetaCyc_GHSL_1385_MONOMER_296 or MetaCyc_GHSL_1385_MONOMER_297 or MetaCyc_GHSL_1385_MONOMER_298 or MetaCyc_GHSL_1385_MONOMER_299 or MetaCyc_GHSL_1385_MONOMER_300 or MetaCyc_GHSL_1385_MONOMER_301 or MetaCyc_GHSL_1385_MONOMER_302 or MetaCyc_GHSL_1385_MONOMER_303 or MetaCyc_GHSL_1385_MONOMER_304 or MetaCyc_GHSL_1385_MONOMER_305 or MetaCyc_GHSL_1385_MONOMER_306 or MetaCyc_GHSL_1385_MONOMER_307 or MetaCyc_GHSL_1385_MONOMER_308 or MetaCyc_GHSL_1385_MONOMER_309 or MetaCyc_GHSL_1385_MONOMER_310 or MetaCyc_GHSL_1385_MONOMER_311 or MetaCyc_GHSL_1385_MONOMER_312 or MetaCyc_GHSL_1385_MONOMER_313 or MetaCyc_GHSL_1385_MONOMER_314 or MetaCyc_GHSL_1385_MONOMER_315 or MetaCyc_GHSL_1385_MONOMER_316 or MetaCyc_GHSL_1385_MONOMER_317 or MetaCyc_GHSL_1385_MONOMER_318 or MetaCyc_GHSL_1385_MONOMER_319 or MetaCyc_GHSL_1385_MONOMER_320 or MetaCyc_GHSL_1385_MONOMER_321 or MetaCyc_GHSL_1385_MONOMER_322 or MetaCyc_GHSL_1385_MONOMER_323 or MetaCyc_GHSL_1385_MONOMER_324 or MetaCyc_GHSL_1385_MONOMER_325 or MetaCyc_GHSL_1385_MONOMER_326 or MetaCyc_GHSL_1385_MONOMER_327 or MetaCyc_GHSL_1385_MONOMER_328 or MetaCyc_GHSL_1385_MONOMER_329 or MetaCyc_GHSL_1385_MONOMER_330 or MetaCyc_GHSL_1385_MONOMER_331 or MetaCyc_GHSL_1385_MONOMER_332 or MetaCyc_GHSL_1385_MONOMER_333 or MetaCyc_GHSL_1385_MONOMER_334 or MetaCyc_GHSL_1385_MONOMER_335 or MetaCyc_GHSL_1385_MONOMER_336 or MetaCyc_GHSL_1385_MONOMER_337 or MetaCyc_GHSL_1385_MONOMER_338 or MetaCyc_GHSL_1385_MONOMER_339 or MetaCyc_GHSL_1385_MONOMER_340 or MetaCyc_GHSL_1385_MONOMER_341 or MetaCyc_GHSL_1385_MONOMER_342 or MetaCyc_GHSL_1385_MONOMER_343 or MetaCyc_GHSL_1385_MONOMER_344 or MetaCyc_GHSL_1385_MONOMER_345 or MetaCyc_GHSL_1385_MONOMER_346 or MetaCyc_GHSL_1385_MONOMER_347 or MetaCyc_GHSL_1385_MONOMER_348 or MetaCyc_GHSL_1385_MONOMER_349 or MetaCyc_GHSL_1385_MONOMER_350 or MetaCyc_GHSL_1385_MONOMER_351 or MetaCyc_GHSL_1385_MONOMER_352 or MetaCyc_GHSL_1385_MONOMER_353 or MetaCyc_GHSL_1385_MONOMER_354 or MetaCyc_GHSL_1385_MONOMER_355 or MetaCyc_GHSL_1385_MONOMER_356 or MetaCyc_GHSL_1385_MONOMER_357 or MetaCyc_GHSL_1385_MONOMER_358 or MetaCyc_GHSL_1385_MONOMER_359 or MetaCyc_GHSL_1385_MONOMER_360 or MetaCyc_GHSL_1385_MONOMER_361 or MetaCyc_GHSL_1385_MONOMER_362 or MetaCyc_GHSL_1385_MONOMER_363 or MetaCyc_GHSL_1385_MONOMER_364 or MetaCyc_GHSL_1385_MONOMER_365 or MetaCyc_GHSL_1385_MONOMER_366 or MetaCyc_GHSL_1385_MONOMER_367 or MetaCyc_GHSL_1385_MONOMER_368 or MetaCyc_GHSL_1385_MONOMER_369 or MetaCyc_GHSL_1385_MONOMER_370 or MetaCyc_GHSL_1385_MONOMER_371 or MetaCyc_GHSL_1385_MONOMER_372 or MetaCyc_GHSL_1385_MONOMER_373 or MetaCyc_GHSL_1385_MONOMER_374 or MetaCyc_GHSL_1385_MONOMER_375 or MetaCyc_GHSL_1385_MONOMER_376 or MetaCyc_GHSL_1385_MONOMER_377 or MetaCyc_GHSL_1385_MONOMER_378 or MetaCyc_GHSL_1385_MONOMER_379 or MetaCyc_GHSL_1385_MONOMER_380 or MetaCyc_GHSL_1385_MONOMER_381 or MetaCyc_GHSL_1385_MONOMER_382 or MetaCyc_GHSL_1385_MONOMER_383 or MetaCyc_GHSL_1385_MONOMER_384 or MetaCyc_GHSL_1385_MONOMER_385 or MetaCyc_GHSL_1385_MONOMER_386 or MetaCyc_GHSL_1385_MONOMER_387 or MetaCyc_GHSL_1385_MONOMER_388 or MetaCyc_GHSL_1385_MONOMER_389 or MetaCyc_GHSL_1385_MONOMER_390 or MetaCyc_GHSL_1385_MONOMER_391 or MetaCyc_GHSL_1385_MONOMER_392 or MetaCyc_GHSL_1385_MONOMER_393 or MetaCyc_GHSL_1385_MONOMER_394 or MetaCyc_GHSL_1385_MONOMER_395 or MetaCyc_GHSL_1385_MONOMER_396 or MetaCyc_GHSL_1385_MONOMER_397 or MetaCyc_GHSL_1385_MONOMER_398 or MetaCyc_GHSL_1385_MONOMER_399 or MetaCyc_GHSL_1385_MONOMER_400 or MetaCyc_GHSL_1385_MONOMER_401 or MetaCyc_GHSL_1385_MONOMER_402 or MetaCyc_GHSL_1385_MONOMER_403 or MetaCyc_GHSL_1385_MONOMER_404 or MetaCyc_GHSL_1385_MONOMER_405 or MetaCyc_GHSL_1385_MONOMER_406 or MetaCyc_GHSL_1385_MONOMER_407 or MetaCyc_GHSL_1385_MONOMER_408 or MetaCyc_GHSL_1385_MONOMER_409 or MetaCyc_GHSL_1385_MONOMER_410 or MetaCyc_GHSL_1385_MONOMER_411 or MetaCyc_GHSL_1385_MONOMER_412 or MetaCyc_GHSL_1385_MONOMER_413 or MetaCyc_GHSL_1385_MONOMER_414 or MetaCyc_GHSL_1385_MONOMER_415 or MetaCyc_GHSL_1385_MONOMER_416 or MetaCyc_GHSL_1385_MONOMER_417 or MetaCyc_GHSL_1385_MONOMER_418 or MetaCyc_GHSL_1385_MONOMER_419 or MetaCyc_GHSL_1385_MONOMER_420 or MetaCyc_GHSL_1385_MONOMER_421 or MetaCyc_GHSL_1385_MONOMER_422 or MetaCyc_GHSL_1385_MONOMER_423 or MetaCyc_GHSL_1385_MONOMER_424 or MetaCyc_GHSL_1385_MONOMER_425 or MetaCyc_GHSL_1385_MONOMER_426 or MetaCyc_GHSL_1385_MONOMER_427 or MetaCyc_GHSL_1385_MONOMER_428 or MetaCyc_GHSL_1385_MONOMER_429 or MetaCyc_GHSL_1385_MONOMER_430 or MetaCyc_GHSL_1385_MONOMER_431 or MetaCyc_GHSL_1385_MONOMER_432 or MetaCyc_GHSL_1385_MONOMER_433 or MetaCyc_GHSL_1385_MONOMER_434 or MetaCyc_GHSL_1385_MONOMER_435 or MetaCyc_GHSL_1385_MONOMER_436 or MetaCyc_GHSL_1385_MONOMER_437 or MetaCyc_GHSL_1385_MONOMER_438 or MetaCyc_GHSL_1385_MONOMER_439 or MetaCyc_GHSL_1385_MONOMER_440 or MetaCyc_GHSL_1385_MONOMER_441 or MetaCyc_GHSL_1385_MONOMER_442 or MetaCyc_GHSL_1385_MONOMER_443 or MetaCyc_GHSL_1385_MONOMER_444 or MetaCyc_GHSL_1385_MONOMER_445 or MetaCyc_GHSL_1385_MONOMER_446 or MetaCyc_GHSL_1385_MONOMER_447 or MetaCyc_GHSL_1385_MONOMER_448 or MetaCyc_GHSL_1385_MONOMER_449 or MetaCyc_GHSL_1385_MONOMER_450 or MetaCyc_GHSL_1385_MONOMER_451 or MetaCyc_GHSL_1385_MONOMER_452 or MetaCyc_GHSL_1385_MONOMER_453 or MetaCyc_GHSL_1385_MONOMER_454 or MetaCyc_GHSL_1385_MONOMER_455 or MetaCyc_GHSL_1385_MONOMER_456 or MetaCyc_GHSL_1385_MONOMER_457 or MetaCyc_GHSL_1385_MONOMER_458 or MetaCyc_GHSL_1385_MONOMER_459 or MetaCyc_GHSL_1385_MONOMER_460 or MetaCyc_GHSL_1385_MONOMER_461 or MetaCyc_GHSL_1385_MONOMER_462 or MetaCyc_GHSL_1385_MONOMER_463 or MetaCyc_GHSL_1385_MONOMER_464 or MetaCyc_GHSL_1385_MONOMER_465 or MetaCyc_GHSL_1385_MONOMER_466 or MetaCyc_GHSL_1385_MONOMER_467 or MetaCyc_GHSL_1385_MONOMER_468 or MetaCyc_GHSL_1385_MONOMER_469 or MetaCyc_GHSL_1385_MONOMER_470 or MetaCyc_GHSL_1385_MONOMER_471 or MetaCyc_GHSL_1385_MONOMER_472 or MetaCyc_GHSL_1385_MONOMER_473 or MetaCyc_GHSL_1385_MONOMER_474 or MetaCyc_GHSL_1385_MONOMER_475 or MetaCyc_GHSL_1385_MONOMER_476 or MetaCyc_GHSL_1385_MONOMER_477 or MetaCyc_GHSL_1385_MONOMER_478 or MetaCyc_GHSL_1385_MONOMER_479 or MetaCyc_GHSL_1385_MONOMER_480 or MetaCyc_GHSL_1385_MONOMER_481 or MetaCyc_GHSL_1385_MONOMER_482 or MetaCyc_GHSL_1385_MONOMER_483 or MetaCyc_GHSL_1385_MONOMER_484 or MetaCyc_GHSL_1385_MONOMER_485 or MetaCyc_GHSL_1385_MONOMER_486 or MetaCyc_GHSL_1385_MONOMER_487 or MetaCyc_GHSL_1385_MONOMER_488 or MetaCyc_GHSL_1385_MONOMER_489 or MetaCyc_GHSL_1385_MONOMER_490 or MetaCyc_GHSL_1385_MONOMER_491 or MetaCyc_GHSL_1385_MONOMER_492 or MetaCyc_GHSL_1385_MONOMER_493 or MetaCyc_GHSL_1385_MONOMER_494 or MetaCyc_GHSL_1385_MONOMER_495 or MetaCyc_GHSL_1385_MONOMER_496 or MetaCyc_GHSL_1385_MONOMER_497 or MetaCyc_GHSL_1385_MONOMER_498 or MetaCyc_GHSL_1385_MONOMER_499 or MetaCyc_GHSL_1385_MONOMER_500 or MetaCyc_GHSL_1385_MONOMER_501 or MetaCyc_GHSL_1385_MONOMER_502 or MetaCyc_GHSL_1385_MONOMER_503 or MetaCyc_GHSL_1385_MONOMER_504 or MetaCyc_GHSL_1385_MONOMER_505 or MetaCyc_GHSL_1385_MONOMER_506 or MetaCyc_GHSL_1385_MONOMER_507 or MetaCyc_GHSL_1385_MONOMER_508 or MetaCyc_GHSL_1385_MONOMER_509 or MetaCyc_GHSL_1385_MONOMER_510 or MetaCyc_GHSL_1385_MONOMER_511 or MetaCyc_GHSL_1385_MONOMER_512 or MetaCyc_GHSL_1385_MONOMER_513 or MetaCyc_GHSL_1385_MONOMER_514 or MetaCyc_GHSL_1385_MONOMER_515 or MetaCyc_GHSL_1385_MONOMER_516 or MetaCyc_GHSL_1385_MONOMER_517 or MetaCyc_GHSL_1385_MONOMER_518 or MetaCyc_GHSL_1385_MONOMER_519 or MetaCyc_GHSL_1385_MONOMER_520 or MetaCyc_GHSL_1385_MONOMER_521 or MetaCyc_GHSL_1385_MONOMER_522 or MetaCyc_GHSL_1385_MONOMER_523 or MetaCyc_GHSL_1385_MONOMER_524 or MetaCyc_GHSL_1385_MONOMER_525 or MetaCyc_GHSL_1385_MONOMER_526 or MetaCyc_GHSL_1385_MONOMER_527 or MetaCyc_GHSL_1385_MONOMER_528 or MetaCyc_GHSL_1385_MONOMER_529 or MetaCyc_GHSL_1385_MONOMER_530 or MetaCyc_GHSL_1385_MONOMER_531 or MetaCyc_GHSL_1385_MONOMER_532 or MetaCyc_GHSL_1385_MONOMER_533 or MetaCyc_GHSL_1385_MONOMER_534 or MetaCyc_GHSL_1385_MONOMER_535 or MetaCyc_GHSL_1385_MONOMER_536 or MetaCyc_GHSL_1385_MONOMER_537 or MetaCyc_GHSL_1385_MONOMER_538 or MetaCyc_GHSL_1385_MONOMER_539 or MetaCyc_GHSL_1385_MONOMER_540 or MetaCyc_GHSL_1385_MONOMER_541 or MetaCyc_GHSL_1385_MONOMER_542 or MetaCyc_GHSL_1385_MONOMER_543 or MetaCyc_GHSL_1385_MONOMER_544 or MetaCyc_GHSL_1385_MONOMER_545 or MetaCyc_GHSL_1385_MONOMER_546 or MetaCyc_GHSL_1385_MONOMER_547 or MetaCyc_GHSL_1385_MONOMER_548 or MetaCyc_GHSL_1385_MONOMER_549 or MetaCyc_GHSL_1385_MONOMER_550 or MetaCyc_GHSL_1385_MONOMER_551 or MetaCyc_GHSL_1385_MONOMER_552 or MetaCyc_GHSL_1385_MONOMER_553 or MetaCyc_GHSL_1385_MONOMER_554 or MetaCyc_GHSL_1385_MONOMER_555 or MetaCyc_GHSL_1385_MONOMER_556 or MetaCyc_GHSL_1385_MONOMER_557 or MetaCyc_GHSL_1385_MONOMER_558 or MetaCyc_GHSL_1385_MONOMER_559 or MetaCyc_GHSL_1385_MONOMER_560 or MetaCyc_GHSL_1385_MONOMER_561 or MetaCyc_GHSL_1385_MONOMER_562 or MetaCyc_GHSL_1385_MONOMER_563 or MetaCyc_GHSL_1385_MONOMER_564 or MetaCyc_GHSL_1385_MONOMER_565 or MetaCyc_GHSL_1385_MONOMER_566 or MetaCyc_GHSL_1385_MONOMER_567 or MetaCyc_GHSL_1385_MONOMER_568 or MetaCyc_GHSL_1385_MONOMER_569 or MetaCyc_GHSL_1385_MONOMER_570 or MetaCyc_GHSL_1385_MONOMER_571 or MetaCyc_GHSL_1385_MONOMER_572 or MetaCyc_GHSL_1385_MONOMER_573 or MetaCyc_GHSL_1385_MONOMER_574 or MetaCyc_GHSL_1385_MONOMER_575 or MetaCyc_GHSL_1385_MONOMER_576 or MetaCyc_GHSL_1385_MONOMER_577 or MetaCyc_GHSL_1385_MONOMER_578 or MetaCyc_GHSL_1385_MONOMER_579 or MetaCyc_GHSL_1385_MONOMER_580 or MetaCyc_GHSL_1385_MONOMER_581 or MetaCyc_GHSL_1385_MONOMER_582 or MetaCyc_GHSL_1385_MONOMER_583 or MetaCyc_GHSL_1385_MONOMER_584 or MetaCyc_GHSL_1385_MONOMER_585 or MetaCyc_GHSL_1385_MONOMER_586 or MetaCyc_GHSL_1385_MONOMER_587 or MetaCyc_GHSL_1385_MONOMER_588 or MetaCyc_GHSL_1385_MONOMER_589 or MetaCyc_GHSL_1385_MONOMER_590 or MetaCyc_GHSL_1385_MONOMER_591 or MetaCyc_GHSL_1385_MONOMER_592 or MetaCyc_GHSL_1385_MONOMER_593 or MetaCyc_GHSL_1385_MONOMER_594 or MetaCyc_GHSL_1385_MONOMER_595 or MetaCyc_GHSL_1385_MONOMER_596 or MetaCyc_GHSL_1385_MONOMER_597 or MetaCyc_GHSL_1385_MONOMER_598 or MetaCyc_GHSL_1385_MONOMER_599 or MetaCyc_GHSL_1385_MONOMER_600 or MetaCyc_GHSL_1385_MONOMER_601 or MetaCyc_GHSL_1385_MONOMER_602 or MetaCyc_GHSL_1385_MONOMER_603 or MetaCyc_GHSL_1385_MONOMER_604 or MetaCyc_GHSL_1385_MONOMER_605 or MetaCyc_GHSL_1385_MONOMER_606 or MetaCyc_GHSL_1385_MONOMER_607 or MetaCyc_GHSL_1385_MONOMER_608 or MetaCyc_GHSL_1385_MONOMER_609 or MetaCyc_GHSL_1385_MONOMER_610 or MetaCyc_GHSL_1385_MONOMER_611 or MetaCyc_GHSL_1385_MONOMER_612 or MetaCyc_GHSL_1385_MONOMER_613 or MetaCyc_GHSL_1385_MONOMER_614 or MetaCyc_GHSL_1385_MONOMER_615 or MetaCyc_GHSL_1385_MONOMER_616 or MetaCyc_GHSL_1385_MONOMER_617 or MetaCyc_GHSL_1385_MONOMER_618 or MetaCyc_GHSL_1385_MONOMER_619 or MetaCyc_GHSL_1385_MONOMER_620 or MetaCyc_GHSL_1385_MONOMER_621 or MetaCyc_GHSL_1385_MONOMER_622 or MetaCyc_GHSL_1385_MONOMER_623 or MetaCyc_GHSL_1385_MONOMER_624 or MetaCyc_GHSL_1385_MONOMER_625 or MetaCyc_GHSL_1385_MONOMER_626 or MetaCyc_GHSL_1385_MONOMER_627 or MetaCyc_GHSL_1385_MONOMER_628 or MetaCyc_GHSL_1385_MONOMER_629 or MetaCyc_GHSL_1385_MONOMER_630 or MetaCyc_GHSL_1385_MONOMER_631 or MetaCyc_GHSL_1385_MONOMER_632 or MetaCyc_GHSL_1385_MONOMER_633 or MetaCyc_GHSL_1385_MONOMER_634 or MetaCyc_GHSL_1385_MONOMER_635 or MetaCyc_GHSL_1385_MONOMER_636 or MetaCyc_GHSL_1385_MONOMER_637 or MetaCyc_GHSL_1385_MONOMER_638 or MetaCyc_GHSL_1385_MONOMER_639 or MetaCyc_GHSL_1385_MONOMER_640 or MetaCyc_GHSL_1385_MONOMER_641 or MetaCyc_GHSL_1385_MONOMER_642 or MetaCyc_GHSL_1385_MONOMER_643 or MetaCyc_GHSL_1385_MONOMER_644 or MetaCyc_GHSL_1385_MONOMER_645 or MetaCyc_GHSL_1385_MONOMER_646 or MetaCyc_GHSL_1385_MONOMER_647 or MetaCyc_GHSL_1385_MONOMER_648 or MetaCyc_GHSL_1385_MONOMER_649 or MetaCyc_GHSL_1385_MONOMER_650 or MetaCyc_GHSL_1385_MONOMER_651 or MetaCyc_GHSL_1385_MONOMER_652 or MetaCyc_GHSL_1385_MONOMER_653 or MetaCyc_GHSL_1385_MONOMER_654 or MetaCyc_GHSL_1385_MONOMER_655 or MetaCyc_GHSL_1385_MONOMER_656 or MetaCyc_GHSL_1385_MONOMER_657 or MetaCyc_GHSL_1385_MONOMER_658 or MetaCyc_GHSL_1385_MONOMER_659 or MetaCyc_GHSL_1385_MONOMER_660 or MetaCyc_GHSL_1385_MONOMER_661 or MetaCyc_GHSL_1385_MONOMER_662 or MetaCyc_GHSL_1385_MONOMER_663 or MetaCyc_GHSL_1385_MONOMER_664 or MetaCyc_GHSL_1385_MONOMER_665 or MetaCyc_GHSL_1385_MONOMER_666 or MetaCyc_GHSL_1385_MONOMER_667 or MetaCyc_GHSL_1385_MONOMER_668 or MetaCyc_GHSL_1385_MONOMER_669 or MetaCyc_GHSL_1385_MONOMER_670 or MetaCyc_GHSL_1385_MONOMER_671 or MetaCyc_GHSL_1385_MONOMER_672 or MetaCyc_GHSL_1385_MONOMER_673 or MetaCyc_GHSL_1385_MONOMER_674 or MetaCyc_GHSL_1385_MONOMER_675 or MetaCyc_GHSL_1385_MONOMER_676 or MetaCyc_GHSL_1385_MONOMER_677 or MetaCyc_GHSL_1385_MONOMER_678 or MetaCyc_GHSL_1385_MONOMER_679 or MetaCyc_GHSL_1385_MONOMER_680 or MetaCyc_GHSL_1385_MONOMER_681 or MetaCyc_GHSL_1385_MONOMER_682 or MetaCyc_GHSL_1385_MONOMER_683 or MetaCyc_GHSL_1385_MONOMER_684 or MetaCyc_GHSL_1385_MONOMER_685 or MetaCyc_GHSL_1385_MONOMER_686 or MetaCyc_GHSL_1385_MONOMER_687 or MetaCyc_GHSL_1385_MONOMER_688 or MetaCyc_GHSL_1385_MONOMER_689 or MetaCyc_GHSL_1385_MONOMER_690 or MetaCyc_GHSL_1385_MONOMER_691 or MetaCyc_GHSL_1385_MONOMER_692 or MetaCyc_GHSL_1385_MONOMER_693 or MetaCyc_GHSL_1385_MONOMER_694 or MetaCyc_GHSL_1385_MONOMER_695 or MetaCyc_GHSL_1385_MONOMER_696 or MetaCyc_GHSL_1385_MONOMER_697